One subsystem of 1234 (emmaatlls/git_repository_emma), a genome-scale metabolic model of an organism or community that the file does not name: 5 reactions and 5 genes.
The model file names no subsystems; reactions are grouped by the subsystem or pathway that their identifiers have in BiGG, VMH, KEGG or MetaCyc, so a group may be only a fragment of its pathway.

1. Dihydropyrimidinase (5,6-dihydrouracil), EC 3.5.2.2
   5,6-dihydrouracil + H2O => N-Carbamoyl-beta-alanine + H+  (cytosol)
   Genes: ECPGAH_01722 or ECPGAH_03066
   Rhea 16121, 16122; KEGG R02269; MetaNetX MNXR97432

2. B-ureidopropionase, EC 3.5.1.6
   N-Carbamoyl-beta-alanine + H2O + 2 H+ => Beta-Alanine + CO2 + Ammonium  (cytosol)
   Genes: ECPGAH_03069
   Rhea 11184, 11185; KEGG R00905; MetaNetX MNXR96347

3. Dihydropyrimidinase (dihydrothymine), EC 3.5.2.2
   5,6-Dihydrothymine + H2O => 3-Ureidoisobutyrate + H+  (cytosol)
   Genes: ECPGAH_01722 or ECPGAH_03066
   Rhea 37335, 37336; MetaNetX MNXR97433

4. Dihydrouracil dehydrogenase (NADP), EC 1.3.1.2
   5,6-dihydrouracil + NADP+ <=> H+ + NADPH + Uracil  (cytosol)
   Genes: ECPGAH_03081 and ECPGAH_03082
   Rhea 18093, 18094; KEGG R00978; MetaNetX MNXR97814

5. Dihydrothymin dehydrogenase (NADP), EC 1.3.1.2
   5,6-Dihydrothymine + NADP+ <=> H+ + NADPH + Thymine  (cytosol)
   Genes: ECPGAH_03081 and ECPGAH_03082
   MetaNetX MNXR97815

Genes: ECPGAH_01722, ECPGAH_03066, ECPGAH_03081, ECPGAH_03082, ECPGAH_03069

Subsystem: Pyrimidine catabolism